GCA_900106755.1 (dienerlab/2026_strain_course): oleate beta-oxidation
Organism: an organism or community that the file does not name
33 reactions and 3 genes.

reaction | equation | compartment | EC | gene rule | PMID
rxn00873_c0: Butanoate:CoA ligase (AMP-forming) | ATP + CoA + Butyrate => H+ + AMP + PPi + Butyryl-CoA | cytosol | 6.2.1.2, 6.2.1.3 | FNNN01000009_1_146 or FNNN01000023_1_63 or FNNN01000042_1_7 | -
rxn00947_c0: Palmitate:CoA ligase (AMP-forming) | ATP + CoA + Palmitate => H+ + AMP + PPi + Palmitoyl-CoA | cytosol | 6.2.1.2, 6.2.1.3 | FNNN01000009_1_146 or FNNN01000023_1_63 or FNNN01000042_1_7 | -
rxn05247_c0: FACOAL140(ISO) | ATP + CoA + fa1 => AMP + PPi + fa1coa | cytosol | 6.2.1.2, 6.2.1.3 | FNNN01000009_1_146 or FNNN01000023_1_63 or FNNN01000042_1_7 | -
rxn05248_c0: FACOAL150(anteiso) | ATP + CoA + fa4 => AMP + PPi + fa4coa | cytosol | 6.2.1.2, 6.2.1.3 | FNNN01000009_1_146 or FNNN01000023_1_63 or FNNN01000042_1_7 | -
rxn05249_c0: FACOAL150(ISO) | ATP + CoA + fa3 => AMP + PPi + fa3coa | cytosol | 6.2.1.2, 6.2.1.3 | FNNN01000009_1_146 or FNNN01000023_1_63 or FNNN01000042_1_7 | -
rxn05250_c0: FACOAL160(ISO) | ATP + CoA + fa6 => AMP + PPi + fa6coa | cytosol | 6.2.1.2, 6.2.1.3 | FNNN01000009_1_146 or FNNN01000023_1_63 or FNNN01000042_1_7 | -
rxn05251_c0: FACOAL170(anteiso) | ATP + CoA + fa12 => AMP + PPi + fa12coa | cytosol | 6.2.1.2, 6.2.1.3 | FNNN01000009_1_146 or FNNN01000023_1_63 or FNNN01000042_1_7 | -
rxn05252_c0: FACOAL170(ISO) | ATP + CoA + fa11 => AMP + PPi + fa11coa | cytosol | 6.2.1.2, 6.2.1.3 | FNNN01000009_1_146 or FNNN01000023_1_63 or FNNN01000042_1_7 | -
rxn05736_c0: acyl-coenzyme A ligase | ATP + CoA + Myristic acid => H+ + AMP + PPi + Myristoyl-CoA | cytosol | 6.2.1.2, 6.2.1.3 | FNNN01000009_1_146 or FNNN01000023_1_63 or FNNN01000042_1_7 | -
rxn08448_c0: fatty-acid-CoA ligase (decanoate transport via vectoral Co-A coupling) | ATP [cytosol] + CoA [cytosol] + H+ [extracellular space] + Decanoate [extracellular space] => 2 H+ [cytosol] + AMP [cytosol] + PPi [cytosol] + Decanoyl-CoA [cytosol] | several | 6.2.1.2, 6.2.1.3 | FNNN01000009_1_146 or FNNN01000023_1_63 or FNNN01000042_1_7 | -
rxn08449_c0: fatty-acid-CoA ligase (dodecanoate transport via vectoral Co-A coupling) | ATP [cytosol] + CoA [cytosol] + H+ [extracellular space] + ddca [extracellular space] => 2 H+ [cytosol] + AMP [cytosol] + PPi [cytosol] + Lauroyl-CoA [cytosol] | several | 6.2.1.2, 6.2.1.3 | FNNN01000009_1_146 or FNNN01000023_1_63 or FNNN01000042_1_7 | -
rxn08450_c0: fatty-acid-CoA ligase (tetradecanoate transport via vectoral Co-A coupling) | ATP [cytosol] + CoA [cytosol] + H+ [extracellular space] + Myristic acid [extracellular space] => 2 H+ [cytosol] + AMP [cytosol] + PPi [cytosol] + Myristoyl-CoA [cytosol] | several | 6.2.1.2, 6.2.1.3 | FNNN01000009_1_146 or FNNN01000023_1_63 or FNNN01000042_1_7 | -
rxn08451_c0: fatty-acid-CoA ligase (tetradecenoate transport via vectoral Co-A coupling) | ATP [cytosol] + CoA [cytosol] + H+ [extracellular space] + tetradecenoate [extracellular space] => H+ [cytosol] + AMP [cytosol] + PPi [cytosol] + Tetradecenoyl-CoA [cytosol] | several | 6.2.1.2, 6.2.1.3 | FNNN01000009_1_146 or FNNN01000023_1_63 or FNNN01000042_1_7 | -
rxn08452_c0: fatty-acid-CoA ligase (hexadecanoate transport via vectoral Co-A coupling) | ATP [cytosol] + CoA [cytosol] + H+ [extracellular space] + Palmitate [extracellular space] => 2 H+ [cytosol] + AMP [cytosol] + PPi [cytosol] + Palmitoyl-CoA [cytosol] | several | 6.2.1.2, 6.2.1.3 | FNNN01000009_1_146 or FNNN01000023_1_63 or FNNN01000042_1_7 | -
rxn08453_c0: fatty-acid-CoA ligase (hexadecenoate transport via vectoral Co-A coupling) | ATP [cytosol] + CoA [cytosol] + H+ [extracellular space] + hexadecenoate [extracellular space] => H+ [cytosol] + AMP [cytosol] + PPi [cytosol] + Hexadecenoyl-CoA [cytosol] | several | 6.2.1.2, 6.2.1.3 | FNNN01000009_1_146 or FNNN01000023_1_63 or FNNN01000042_1_7 | -
rxn08454_c0: fatty-acid-CoA ligase (octadecanoate transport via vectoral Co-A coupling) | ATP [cytosol] + CoA [cytosol] + H+ [extracellular space] + ocdca [extracellular space] => 2 H+ [cytosol] + AMP [cytosol] + PPi [cytosol] + strcoa [cytosol] | several | 6.2.1.2, 6.2.1.3 | FNNN01000009_1_146 or FNNN01000023_1_63 or FNNN01000042_1_7 | -
rxn08455_c0: fatty-acid-CoA ligase (octadecenoate transport via vectoral Co-A coupling) | ATP [cytosol] + CoA [cytosol] + H+ [extracellular space] + octadecenoate [extracellular space] => H+ [cytosol] + AMP [cytosol] + PPi [cytosol] + Octadecenoyl-CoA [cytosol] | several | 6.2.1.2, 6.2.1.3 | FNNN01000009_1_146 or FNNN01000023_1_63 or FNNN01000042_1_7 | -
rxn08456_c0: fatty-acid-CoA ligase (hexanoate transport via vectoral Co-A coupling) | ATP [cytosol] + CoA [cytosol] + H+ [extracellular space] + Hexanoate [extracellular space] => 2 H+ [cytosol] + AMP [cytosol] + PPi [cytosol] + Hexanoyl-CoA [cytosol] | several | 6.2.1.2, 6.2.1.3 | FNNN01000009_1_146 or FNNN01000023_1_63 or FNNN01000042_1_7 | -
rxn08457_c0: fatty-acid-CoA ligase (octanoate transport via vectoral Co-A coupling) | ATP [cytosol] + CoA [cytosol] + H+ [extracellular space] + octanoate [extracellular space] => 2 H+ [cytosol] + AMP [cytosol] + PPi [cytosol] + Octanoyl-CoA [cytosol] | several | 6.2.1.2, 6.2.1.3 | FNNN01000009_1_146 or FNNN01000023_1_63 or FNNN01000042_1_7 | -
rxn09444_c0: octanoyl-CoA ligase | ATP + CoA + octanoate => H+ + AMP + PPi + Octanoyl-CoA | cytosol | 6.2.1.2, 6.2.1.3 | FNNN01000009_1_146 or FNNN01000023_1_63 or FNNN01000042_1_7 | -
rxn09447_c0: fatty-acid--CoA ligase (octadecynoate) | ATP + CoA + octadecynoate => AMP + PPi + Octadecynoyl-CoA | cytosol | 6.2.1.2, 6.2.1.3 | FNNN01000009_1_146 or FNNN01000023_1_63 or FNNN01000042_1_7 | -
rxn09449_c0: acyl-coenzyme A ligase | ATP + CoA + ocdca => H+ + AMP + PPi + strcoa | cytosol | 6.2.1.2, 6.2.1.3 | FNNN01000009_1_146 or FNNN01000023_1_63 or FNNN01000042_1_7 | -
rxn09452_c0: acyl-coenzyme A ligase | ATP + CoA + ddca => H+ + AMP + PPi + Lauroyl-CoA | cytosol | 6.2.1.2, 6.2.1.3 | FNNN01000009_1_146 or FNNN01000023_1_63 or FNNN01000042_1_7 | -
rxn09453_c0: fatty-acid--CoA ligase (decanoate), peroxisomal | ATP + CoA + Decanoate => H+ + AMP + PPi + Decanoyl-CoA | cytosol | 6.2.1.2, 6.2.1.3 | FNNN01000009_1_146 or FNNN01000023_1_63 or FNNN01000042_1_7 | -
rxn10019_c0: fatty-acid--CoA ligase (Iso-C16:1) | ATP + CoA + Fatty acid (Iso-C16:1) <=> H+ + AMP + PPi + Iso-C16:1 CoA | cytosol | 6.2.1.2, 6.2.1.3 | FNNN01000009_1_146 or FNNN01000023_1_63 or FNNN01000042_1_7 | -
rxn10020_c0: fatty-acid--CoA ligase (anteiso-C17:1) | ATP + CoA + Fatty acid (Anteiso-C17:1) <=> H+ + AMP + PPi + Anteiso-C17:1 CoA | cytosol | 6.2.1.2, 6.2.1.3 | FNNN01000009_1_146 or FNNN01000023_1_63 or FNNN01000042_1_7 | -
rxn10021_c0: fatty-acid--CoA ligase (Iso-C17:1) | ATP + CoA + Fatty acid (Iso-C17:1) <=> H+ + AMP + PPi + Iso-C17:1 CoA | cytosol | 6.2.1.2, 6.2.1.3 | FNNN01000009_1_146 or FNNN01000023_1_63 or FNNN01000042_1_7 | -
rxn10404_c0: fatty-acid--CoA ligase (Iso-C14:0) | ATP + CoA + fa1 => AMP + PPi + Iso-C14:0 CoA | cytosol | 6.2.1.2, 6.2.1.3 | FNNN01000009_1_146 or FNNN01000023_1_63 or FNNN01000042_1_7 | -
rxn10405_c0: fatty-acid--CoA ligase (anteiso-C15:0) | ATP + CoA + fa4 => AMP + PPi + Anteiso-C15:0 CoA | cytosol | 6.2.1.2, 6.2.1.3 | FNNN01000009_1_146 or FNNN01000023_1_63 or FNNN01000042_1_7 | -
rxn10406_c0: fatty-acid--CoA ligase (Iso-C15:0) | ATP + CoA + fa3 => AMP + PPi + Iso-C15:0 CoA | cytosol | 6.2.1.2, 6.2.1.3 | FNNN01000009_1_146 or FNNN01000023_1_63 or FNNN01000042_1_7 | -
rxn10407_c0: fatty-acid--CoA ligase (Iso-C16:0) | ATP + CoA + fa6 => AMP + PPi + Iso-C16:0 CoA | cytosol | 6.2.1.2, 6.2.1.3 | FNNN01000009_1_146 or FNNN01000023_1_63 or FNNN01000042_1_7 | -
rxn10409_c0: fatty-acid--CoA ligase (Iso-C17:0) | ATP + CoA + fa11 => AMP + PPi + Iso-C17:0 CoA | cytosol | 6.2.1.2, 6.2.1.3 | FNNN01000009_1_146 or FNNN01000023_1_63 or FNNN01000042_1_7 | -
rxn12282_c0: acyl coa transferase (c18:1(c9)) | ATP + CoA + Oleate => H+ + AMP + PPi + cis-octadec-9-enoyl-coa | cytosol | 6.2.1.2, 6.2.1.3 | FNNN01000009_1_146 or FNNN01000023_1_63 or FNNN01000042_1_7 | -